AGORA2 Streptococcus mutans TCI 294: Thiamine metabolism
Organism: Streptococcus mutans TCI 294
5 reactions and 9 genes.

1. Thiamine-Triphosphatase (THMTP), EC 3.6.1.28
   H2O + thiamine(1+) triphosphate(4-) => H+ + phosphate + Thiamine diphosphate  (cytosol)
   Genes: hisE [WP_002263183.1]

2. thiazole phosphate synthesis (THZPSN)
   ATP + L-cysteine + 1-deoxy-D-xylulose 5-phosphate + L-tyrosine => 4-Hydroxy-benzyl alcohol + 4-Methyl-5-(2-phosphoethyl)-thiazole + L-alanine + AMP + CO2 + H2O + H+ + Diphosphate  (cytosol)
   Genes: unknown gene and (WP_002269033.1 or I6L88_RS04155 [WP_002262287.1] or KCE_RS0104740) and unknown genes

3. Thiamin Pyrophosphokinase (Ec 2.7.6.2) (TMDPK)
   ATP + Thiamin => AMP + H+ + Thiamine diphosphate  (cytosol)
   Genes: KCE_RS0101585

4. thiaminase (TMN), EC 3.5.99.2
   H2O + Thiamin => 4-Amino-5-hydroxymethyl-2-methylpyrimidine + 4-Methyl-5-(2-hydroxyethyl)-thiazole + H+  (cytosol)
   Genes: nagB [WP_002261905.1] or KCE_RS0102865

5. thiamine-phosphate kinase (TMPK), EC 2.7.4.16
   ATP + Thiamin monophosphate => ADP + Thiamine diphosphate  (cytosol)
   Genes: WP_002271088.1 or KCE_RS0104190

Genes: hisE, WP_002269033.1, I6L88_RS04155, KCE_RS0104740, KCE_RS0101585, nagB, KCE_RS0102865, WP_002271088.1, KCE_RS0104190